One subsystem of Gut microbiome atlas model msp_0921, a genome-scale metabolic model of Ruminococcus sp. UBA1828 (metagenomic species pangenome msp_0921): 4 reactions.
The model file names no subsystems; reactions are grouped by the subsystem or pathway that their identifiers have in BiGG, VMH, KEGG or MetaCyc, so a group may be only a fragment of its pathway.

1. 3alpha,7alpha-Dihydroxy-5beta-cholestane:NAD+ oxidoreductase, EC 1.1.1.50, 1.1.1.53
   NADH + H+ + 7alpha-Hydroxy-5beta-cholestan-3-one => NAD + 5beta-Cholestane-3alpha,7alpha-diol  (cytosol)

2. 3alpha,7alpha-Dihydroxy-5beta-cholestane:NADP+ oxidoreductase, EC 1.1.1.50, 1.1.1.53
   NADPH + H+ + 7alpha-Hydroxy-5beta-cholestan-3-one => NADP + 5beta-Cholestane-3alpha,7alpha-diol  (cytosol)

3. 3alpha,7alpha,12alpha-Trihydroxy-5beta-cholestane:NAD+, EC 1.1.1.50, 1.1.1.53
   NADH + H+ + 7alpha,12alpha-Dihydroxy-5beta-cholestan-3-one => NAD + 3alpha,7alpha,12alpha-Trihydroxycoprostane  (cytosol)

4. 3alpha,7alpha,12alpha-Trihydroxy-5beta-cholestane:NADP+, EC 1.1.1.50, 1.1.1.53
   NADPH + H+ + 7alpha,12alpha-Dihydroxy-5beta-cholestan-3-one => NADP + 3alpha,7alpha,12alpha-Trihydroxycoprostane  (cytosol)

Subsystem: Primary bile acid biosynthesis